PlantCoreMetabolism v1.3.0 (NAMlab/PlantEd): chlorophyllcycle, chlorophyllless_thanigreater_thanaless_than/igreater_thanbiosynthesisI
Organism: an organism or community that the file does not name
3 reactions.

1. RXN1F-66:NIL (RXN1F_66_p_root), EC 2.5.1.62
   CHLOROPHYLLIDE-A + PHYTYL-PYROPHOSPHATE <-> 0.65 H+ + CHLOROPHYLL-A + PPI  (plastid)

2. RXN1F-66:NIL (RXN1F_66_p_stem), EC 2.5.1.62
   CHLOROPHYLLIDE-A + PHYTYL-PYROPHOSPHATE <-> 0.65 H+ + CHLOROPHYLL-A + PPI  (plastid)

3. RXN1F-66:NIL (RXN1F_66_p_leaf), EC 2.5.1.62
   CHLOROPHYLLIDE-A + PHYTYL-PYROPHOSPHATE <-> 0.65 H+ + CHLOROPHYLL-A + PPI  (plastid)